Gut microbiome atlas model msp_0044: Histidine metabolism
Organism: Hungatella hathewayi 1 (metagenomic species pangenome msp_0044)
12 reactions.
The model file names no subsystems; reactions are grouped by the subsystem or pathway that their identifiers have in BiGG, VMH, KEGG or MetaCyc, so a group may be only a fragment of its pathway.

- ATP + PRPP => PPi + Phosphoribosyl-ATP in the cytosol. 1-(5-Phospho-D-ribosyl)-ATP:pyrophosphate phosphoribosyl-transferase (EC 2.4.2.17), no gene assigned.
- H2O + Phosphoribosyl-ATP => PPi + Phosphoribosyl-AMP in the cytosol. Phosphoribosyl-ATP pyrophosphohydrolase (EC 3.6.1.31), no gene assigned.
- H2O + Phosphoribosyl-AMP <=> phosphoribosylformiminoaicar-phosphate in the cytosol. 1-(5-phospho-D-ribosyl)-AMP 1,6-hydrolase (EC 3.5.4.19), no gene assigned.
- phosphoribosylformiminoaicar-phosphate <=> phosphoribulosylformimino-AICAR-phosphate in the cytosol. N-(5'-Phospho-D-ribosylformimino)-5-amino-1- (EC 5.3.1.16), no gene assigned.
- L-Glutamine + phosphoribulosylformimino-AICAR-phosphate => L-Glutamate + H+ + D-erythro-imidazol-glycerol-phosphate + AICAR in the cytosol. Imidazole-glycerol-3-phosphate synthase (EC 2.4.2.-, 4.1.3.-, 4.3.2.10), no gene assigned.
- L-Glutamate + 5-Formiminotetrahydrofolate <=> Tetrahydrofolate + N-Formimino-L-glutamate in the cytosol. 5-Formiminotetrahydrofolate:L-glutamate N-formiminotransferase (EC 2.1.2.5), no gene assigned.
- 2-Oxoglutarate + L-histidinol-phosphate <=> L-Glutamate + imidazole acetol-phosphate in the cytosol. 5-Amino-2-oxopentanoate:2-oxoglutarate aminotransferase (EC 2.6.1.9), no gene assigned.
- D-erythro-imidazol-glycerol-phosphate => H2O + imidazole acetol-phosphate in the cytosol. D-erythro-1-(Imidazol-4-yl)glycerol 3-phosphate hydro-lyase (EC 4.2.1.19), no gene assigned.
- L-Histidine <=> NH3 + Urocanate in the cytosol. L-Histidine ammonia-lyase (EC 4.3.1.3), no gene assigned.
- H2O + 4-Imidazolone-5-propanoate => N-Formimino-L-glutamate in the cytosol. 4-imidazolone-5-propanoate amidohydrolase (EC 3.5.2.7), no gene assigned.
- H2O + L-histidinol-phosphate => Phosphate + H+ + L-Histidinol in the cytosol. L-Histidinol-phosphate phosphohydrolase (EC 3.1.3.15), no gene assigned.
- H2O + NAD + Imidazole acetaldehyde => NADH + 2 H+ + 4-Imidazoleacetate in the cytosol. Imidazole acetaldehyde:NAD+ oxidoreductase (EC 1.2.1.3), no gene assigned.